Path2Models BMID000000142303: Biotin metabolism
Organism: Bifidobacterium animalis subsp. lactis Bi-07
2 reactions and 1 gene.
The model assigns no subsystems; reactions are grouped by the KEGG pathway of their KEGG reaction, so a group may be only a fragment of its pathway. Arrows are two-way because the pipeline did not curate directions.

1. Biotinyl-5'-AMP:apo-[carboxylase] ligase (AMP-forming), EC 6.3.4.10, 6.3.4.11, 6.3.4.15, 6.3.4.9
   H(+) + AMP + Holo-[carboxylase] <=> biotinyl-5'-AMP + Apo-[carboxylase]  (intracellular)
   Genes: W91_0323

2. biotin:CoA ligase (AMP-forming), EC 6.2.1.11, 6.3.4.10, 6.3.4.11, 6.3.4.15, 6.3.4.9
   H(+) + ATP + biotin <=> diphosphate(3-) + biotinyl-5'-AMP  (intracellular)
   Genes: W91_0323